One subsystem of blankName (QuantitativeBiology/ai-hackathon-humangem), a genome-scale metabolic model of Homo sapiens: 4 reactions and 3 genes.

reaction | equation | compartment | EC | gene rule | PMID
MAR06397 | H+ + lipoic acid + NADH ⇌ dihydrolipoate + NAD+ | cytosol | 1.8.1.4 | DLD | -
octanoyl-[acp]:protein N6-octanoyltransferase | apoA1 + octanoyl-[ACP] → [ACP] + [protein]-N6-(octanoyl)lysine | cytosol | 2.3.1.181 | LIPT2 | -
[protein]-N6-(octanoyl)-L-lysine:an [Fe-S] cluster scaffold protein carrying a [4Fe-4S]2+ cluster sulfurtransferase | [protein]-N6-(octanoyl)lysine + 5 H+ + 7 NADPH + 2 PAPS + 2 SAM → [protein]-N6-(lipoyl)lysine + 2 5-deoxyadenosine + 6 H2O + 2 methionine + 7 NADP+ + 2 PAP | cytosol | 2.8.1.8 | LIAS | -
protein N6-(dihydrolipoyl)lysine:NAD+ oxidoreductase | [protein]-N6-(lipoyl)lysine + H+ + NADH ⇌ [protein]-N6-(dihydrolipoyl)lysine + NAD+ | cytosol | 1.8.1.4 | DLD | -

Genes: DLD, LIPT2, LIAS

Subsystem: Lipoic acid metabolism